One subsystem of 1496.2544.PATRIC.KEGGprot.bhi (csbl/cdifficile_diet_interactions), a genome-scale metabolic model of an organism or community that the file does not name: 4 reactions and 4 genes.
The model file names no subsystems; reactions are grouped by the subsystem or pathway that their identifiers have in BiGG, VMH, KEGG or MetaCyc, so a group may be only a fragment of its pathway.
Identifiers like cdc:CD196_0405 are KEGG genes, often of other species, which seem to stand in for this genome's matching genes.

- Ornithine <=> D-Ornithine in the cytosol. Ornithine Racemase (EC 5.1.1.10, 5.1.1.12, 5.1.1.9), encoded by cdc:CD196_0405.
- D-Ornithine <=> 2,4-Diaminopentanoate in the cytosol. D-Ornithine 4,5-aminomutase (EC 5.4.3.5), encoded by cdc:CD196_0402 or cdc:CD196_0403.
- 2,4-Diaminopentanoate + H2O + NADP <=> 2-Amino-4-oxopentanoate + NADPH + NH3 + H+ in the cytosol. D-Threo-2,4-Diaminopentanoate:Nadp+ Oxidoreductase(Deaminating) (EC 1.4.1.12), encoded by cdc:CD196_0399.
- H2O + NAD + 2,4-Diaminopentanoate <=> NADH + NH3 + H+ + 2-Amino-4-oxopentanoate in the cytosol. D-threo-2,4-diaminopentanoate:NAD+ oxidoreductase (deaminating) (EC 1.4.1.12), encoded by cdc:CD196_0399.

Subsystem: D-Arginine and D-ornithine metabolism